One subsystem of mba_model (PhysiCelldFBA/dfba_sbml_models), a genome-scale metabolic model of an organism or community that the file does not name: 9 reactions and 8 genes.

- Agmatine + H2O → Putrescine + Urea in the cytoplasm. agmatinase (EC 3.5.3.11), encoded by Mbar_A0694.
- L-Arginine + H2O ⇌ L-Citrulline + Ammonium in the cytoplasm. arginine deiminase (EC 3.5.3.6), encoded by Mbar_A1693.
- Carbamoyl-phosphate + Ornithine ⇌ L-Citrulline + H + Phosphate in the cytoplasm. ornithine carbamoyltransferase (EC 2.1.3.3), encoded by Mbar_A3512.
- L-Arginine + ATP + tRNA-Arg → AMP + L-Arginyl-tRNA-Arg + Diphosphate in the cytoplasm. Arginyl tRNA synthetase (EC 6.1.1.19), encoded by Mbar_A1008.
- Ornithine → Ammonium + L-Proline in the cytoplasm. ornithine cyclodeaminase (EC 4.3.1.12), encoded by Mbar_A3192.
- ATP + L-Proline + tRNA-Pro → AMP + Diphosphate + L-Prolyl-tRNA-Pro in the cytoplasm. Prolyl tRNA synthetase (EC 6.1.1.15), encoded by Mbar_A0179.
- H + Ornithine → CO2 + Putrescine in the cytoplasm. Ornithine Decarboxylase (EC 4.1.1.17), encoded by Mbar_A2177.
- 1-Pyrroline-5-carboxylate + 2 H + Nicotinamide-adenine-dinucleotide--reduced → Nicotinamide-adenine-dinucleotide + L-Proline in the cytoplasm. pyrroline 5 carboxylate reductase (EC 1.5.1.2, 1.5.99.8), encoded by Mbar_A0480.
- 1-Pyrroline-5-carboxylate + 2 H + Nicotinamide-adenine-dinucleotide-phosphate--reduced → Nicotinamide-adenine-dinucleotide-phosphate + L-Proline in the cytoplasm. L-Proline 5 carboxylate reductase NADP, encoded by Mbar_A0480.

Subsystem: Arginine and Proline Metabolism